bin_003 (David-Lee86/min-com-choc): ADP-L-glycero-beta-D-manno-heptose biosynthesis
Organism: an organism or community that the file does not name
5 reactions and 5 genes.

- D-sedoheptulose 7-phosphate → D-glycero-D-manno-heptose 7-phosphate in the cytosol. D-glycero-D-manno-heptose 7-phosphate aldose-ketose-isomerase, encoded by (bin_003_contig13_101854_102441_-) or (bin_003_contig10_453067_453645_-).
- D-glycero-D-manno-heptose 7-phosphate + ATP → H+ + D-glycero-β-D-manno-heptose 1,7-bisphosphate + ADP in the cytosol. ATP:D-glycero-beta-D-manno-heptose 7-phosphate 1-phosphotransferase, encoded by bin_003_contig13_193077_194501_+.
- D-glycero-β-D-manno-heptose 1,7-bisphosphate + H2O → D-glycero-β-D-manno-heptose 1-phosphate + phosphate in the cytosol. D-glycero-D-manno-heptose 1,7-bisphosphate phosphatase, encoded by bin_003_contig4_194457_195017_+.
- H+ + D-glycero-β-D-manno-heptose 1-phosphate + ATP → ADP-D-glycero-β-D-manno-heptose + diphosphate in the cytosol. D-glycero-D-manno-hepose 1-phosphate adenyltransferase, encoded by bin_003_contig13_193077_194501_+.
- ADP-D-glycero-β-D-manno-heptose → ADP-L-glycero-β-D-manno-heptose in the cytosol. ADP-D-glycero-D-manno-heptose 6-epimerase, encoded by bin_003_contig2_69156_70088_+.